One subsystem of AGORA2 Providencia alcalifaciens RIMD 1656011, a genome-scale metabolic model of Providencia alcalifaciens RIMD 1656011, version 2.01: 50 reactions and 35 genes.
Reactions are grouped by the subsystem they have in other AGORA2 strains.

1. N-Acetyl-D-glucosamine(anhydrous)N-Acetylmuramyl-tripeptide amidase
   N-Acetyl-D-glucosamine(anhydrous)N-Acetylmuramyl-tripeptide + H2O -> L-alanine-D-glutamate-meso-2,6-diaminoheptanedioate + N-Acetyl-D-glucosamine(anhydrous)N-Acetylmuramic acid  (cytoplasm)
   Genes: HMPREF1565_RS10665 or HMPREF1565_RS03045 or HMPREF1565_RS18180 or HMPREF1565_RS03045 or HMPREF1565_RS15935

2. N-Acetyl-D-glucosamine(anhydrous)N-Acetylmuramyl-tetrapeptide amidase
   N-Acetyl-D-glucosamine(anhydrous)N-Acetylmuramyl-tetrapeptide + H2O -> L-alanine-D-glutamate-meso-2,6-diaminoheptanedioate-D-alanine + N-Acetyl-D-glucosamine(anhydrous)N-Acetylmuramic acid  (cytoplasm)
   Genes: HMPREF1565_RS03045 or HMPREF1565_RS10665 or HMPREF1565_RS18180 or HMPREF1565_RS03045 or HMPREF1565_RS15935

3. UDP-N-acetylmuramate:L-alanyl-gamma-D-glutamyl-meso-diaminopimelate-D-alanine ligase
   L-alanine-D-glutamate-meso-2,6-diaminoheptanedioate-D-alanine + ATP + UDP-N-acetylmuramate -> ADP + H+ + phosphate + UDP-N-acetylmuramoyl-L-alanyl-D-gamma-glutamyl-meso-2,6-diaminopimelate-D-alanine  (cytoplasm)
   Genes: HMPREF1565_RS18010

4. N-Acetyl-D-glucosamine(anhydrous)N-Acetylmuramyl-tetrapeptide beta -1,4-N-acetylglucosaminidase
   N-Acetyl-D-glucosamine(anhydrous)N-Acetylmuramyl-tetrapeptide + H2O -> N-acetyl-D-glucosamine + 1,6-anhydrous-N-Acetylmuramyl-tetrapeptide  (cytoplasm)
   Genes: HMPREF1565_RS12960

5. anhydrous-N-Acetylmuramyl-tetrapeptide amidase
   1,6-anhydrous-N-Acetylmuramyl-tetrapeptide + H2O -> L-alanine-D-glutamate-meso-2,6-diaminoheptanedioate-D-alanine + 1,6-anhydrous-N-Acetylmuramate  (cytoplasm)
   Genes: HMPREF1565_RS10665 or HMPREF1565_RS03045 or HMPREF1565_RS15935 or HMPREF1565_RS03045 or HMPREF1565_RS18180

6. 1,6-anhydrous-N-Acetylmuramate kinase
   1,6-anhydrous-N-Acetylmuramate + ATP + H2O -> N-acetylmuramate 6-phosphate + ADP + H+  (cytoplasm)
   Genes: HMPREF1565_RS03640

7. N-acetylmuramate 6-phosphate hydrolase, EC 4.2.1.126
   N-acetylmuramate 6-phosphate + H2O -> N-acetyl-D-glucosamine 6-phosphate(2-) + D-lactate  (cytoplasm)
   Genes: HMPREF1565_RS08125 or HMPREF1565_RS00715

8. apolipoprotein N-acyltransferase (phosphatidylethanolamine, periplasm)
   applipoprotein + phosphatidylethanolamine (dihexadecanoyl, n-C16:0) <-> 2-Acyl-sn-glycero-3-phosphoethanolamine (n-C16:0) + H+ + Lipoprotein  (cytoplasm)
   Genes: HMPREF1565_RS04130

9. apolipoprotein N-acyltransferase (phosphatidylglycerol, periplasm)
   applipoprotein + Phosphatidylglycerol (dihexadecanoyl, n-C16:0) <-> 2-Acyl-sn-glycero-3-phosphoglycerol (n-C16:0) + H+ + Lipoprotein  (cytoplasm)
   Genes: HMPREF1565_RS04130

10. anhydrous-N-Acetylmuramyl-tripeptide amidase
   1,6-anhydrous-N-Acetylmuramyl-tripeptide + H2O -> L-alanine-D-glutamate-meso-2,6-diaminoheptanedioate + 1,6-anhydrous-N-Acetylmuramate  (cytoplasm)
   Genes: HMPREF1565_RS03045 or HMPREF1565_RS10665 or HMPREF1565_RS03045 or HMPREF1565_RS18180 or HMPREF1565_RS15935

11. glucosamine-1-phosphate N-acetyltransferase, EC 2.3.1.157
   Acetyl-CoA + D-Glucosamine 1-phosphate -> N-Acetyl-D-glucosamine 1-phosphate + CoA + H+  (cytoplasm)
   Genes: HMPREF1565_RS02855 and HMPREF1565_RS02855

12. glutamine synthetase (uaaAgld), EC 6.3.1.2
   ATP + Ammonium + Undecaprenyl-diphospho-N-acetylmuramoyl-(N-acetylglucosamine)-L-alanyl-D-glutamyl-L-lysyl-D-alanyl-D-alanine -> ADP + H+ + phosphate + Undecaprenyl-diphospho-N-acetylmuramoyl-(N-acetylglucosamine)-L-alanyl-D-glutaminyl-L-lysyl-D-alanyl-D-alanine  (cytoplasm)
   Genes: HMPREF1565_RS01045

13. Hexadecanoyl(palmitoyl)-glycerol-3-phosphate O-acyltransferase
   Glycerol 3-phosphate + fa6coa,Iso-C16:0 CoA Isohexadecanoyl-CoA <-> 1-hexadecanoyl-sn-glycerol 3-phosphate + CoA  (cytoplasm)
   Genes: HMPREF1565_RS03095

14. murein D,D-carboxypeptidase (murein5px4p) (periplasm)
   H2O + two disacharide linked murein units, pentapeptide crosslinked tetrapeptide (A2pm->D-ala) (middle of chain) <-> D-alanine + two disacharide linked murein units, tetrapeptide corsslinked tetrapeptide (A2pm->D-ala) (middle of chain)  (cytoplasm)
   Genes: HMPREF1565_RS04030 or HMPREF1565_RS17955 or HMPREF1565_RS00890 or HMPREF1565_RS06010

15. murein D,D-carboxypeptidase (murein5p4p) (periplasm)
   H2O + two linked disacharide pentapeptide and tetrapeptide murein units (uncrosslinked, middle of chain) <-> D-alanine + two linked disacharide tetrapeptide murein units (uncrosslinked, middle of chain)  (cytoplasm)
   Genes: HMPREF1565_RS06010 or HMPREF1565_RS17955 or HMPREF1565_RS00890 or HMPREF1565_RS04030

16. murein D,D-endopeptidase (murein4px4p) (periplasm)
   H2O + two disacharide linked murein units, tetrapeptide corsslinked tetrapeptide (A2pm->D-ala) (middle of chain) <-> two linked disacharide tetrapeptide murein units (uncrosslinked, middle of chain)  (cytoplasm)
   Genes: HMPREF1565_RS06010 or HMPREF1565_RS04030 or HMPREF1565_RS17955 or HMPREF1565_RS00890

17. murein D,D-endopeptidase (murein4px4px4p) (periplasm)
   H2O + three disacharide linked murein units (tetrapeptide crosslinked tetrapeptide (A2pm->D-ala) & tetrapeptide corsslinked tetrapepti... <Preview truncated at 128 characters> <-> three disacharide linked murein units (tetrapeptide crosslinked tetrapeptide (A2pm->D-ala), one uncrosslinked tetrapaptide) (mid... <Preview truncated at 128 characters>  (cytoplasm)
   Genes: HMPREF1565_RS00890 or HMPREF1565_RS17955 or HMPREF1565_RS04030 or HMPREF1565_RS06010

18. O16 antigen polymerase (periplasm)
   (O16 antigen)x2 undecaprenyl diphosphate + O16 antigen undecaprenyl diphosphate <-> H+ + (O16 antigen)x3 undecaprenyl diphosphate + Undecaprenyl diphosphate  (cytoplasm)
   Genes: HMPREF1565_RS11425

19. undecaprenyl-diphosphatase, EC 3.6.1.27
   H2O + Undecaprenyl diphosphate -> H+ + phosphate + Undecaprenyl phosphate  (cytoplasm)

20. UDP-N-acetylglucosamine:undecaprenylphosphate N-acetylglucosamine -1-phosphate transferase, EC 2.7.8.33
   UDP-N-acetyl-alpha-D-glucosamine(2-) + Undecaprenyl phosphate -> UMP + Undecaprenyl diphospho N-acetyl-glucosamine  (cytoplasm)
   Genes: HMPREF1565_RS18515

21. teichuronic acid n=45 unlinked GalNAc-GlcA repeated
   45 UDP-N-acetyl-D-galactosamine(2-) + 45 UDP-D-glucuronate <-> 45 H+ + teichuronic acid (GlcA + GalNac, 45 repeating unit) + 45 UDP + 45 UMP  (cytoplasm)
   Genes: HMPREF1565_RS18615

22. UDP-N-acetyl-D-mannosaminuronic acid transferase, EC 2.4.1.180
   UDP-N-acetyl-D-mannosaminouronate + Undecaprenyl diphospho N-acetyl-glucosamine -> H+ + UDP + Undecaprenyl-diphospho-N-acetylglucosamine-N-acetylmannosaminuronate  (cytoplasm)
   Genes: HMPREF1565_RS18460

23. dTDP-N-4-acetamido-4,6-dideoxy-D-galactose transferase, EC 2.4.1.325
   dTDP-4-acetamido-4,6-dideoxy-D-galactose + Undecaprenyl-diphospho-N-acetylglucosamine-N-acetylmannosaminuronate -> dTDP + H+ + Undecaprenyl-diphospho N-acetylglucosamine-N-acetylmannosaminuronate-N-acetamido-4,6-dideoxy-D-galactose  (cytoplasm)
   Genes: HMPREF1565_RS18470

24. phospho-N-acetylmuramoyl-pentapeptide-transferase (gamma-glutamate), EC 2.7.8.13
   UDP-N-acetylmuramoyl-L-alanyl-gamma-D-glutamyl-L-lysyl-D-alanyl-D-alanine + Undecaprenyl phosphate -> Undecaprenyl-diphospho-N-acetylmuramoyl-L-alanyl-gamma-D-glutamyl-L-lysyl-D-alanyl-D-alanine + UMP  (cytoplasm)
   Genes: HMPREF1565_RS10765

25. UDP-N-acetylglucosamine-N-acetylmuramyl-(pentapeptide)pyrophosphoryl-undecaprenol N-acetylglucosamine transferase, EC 2.4.1.227
   Undecaprenyl-diphospho-N-acetylmuramoyl-L-alanyl-gamma-D-glutamyl-L-lysyl-D-alanyl-D-alanine + UDP-N-acetyl-alpha-D-glucosamine(2-) -> H+ + Undecaprenyl-diphospho-N-acetylmuramoyl-(N-acetylglucosamine)-L-alanyl-gamma-D-glutamyl-L-lysyl-D-alanyl-D-alanine + UDP  (cytoplasm)
   Genes: HMPREF1565_RS10750

26. glutamine synthetase (uaaGgla), EC 6.3.1.2
   ATP + Ammonium + Undecaprenyl-diphospho-N-acetylmuramoyl-(N-acetylglucosamine)-L-alanyl-gamma-D-glutamyl-L-lysyl-D-alanyl-D-alanine -> ADP + H+ + phosphate + Undecaprenyl-diphospho-N-acetylmuramoyl-(N-acetylglucosamine)-L-alanyl-D-isoglutaminyl-L-lysyl-D-alanyl-D-alanine  (cytoplasm)
   Genes: HMPREF1565_RS01045

27. phospho-N-acetylmuramoyl-pentapeptide-transferase (meso-2,6-diaminopimelate), EC 2.7.8.13
   Undecaprenyl phosphate + UDP-N-acetylmuramoyl-L-alanyl-D-glutamyl-meso-2,6-diaminopimeloyl-D-alanyl-D-alanine -> Undecaprenyl-diphospho-N-acetylmuramoyl-L-alanyl-D-glutamyl-meso-2,6-diaminopimeloyl-D-alanyl-D-alanine + UMP  (cytoplasm)
   Genes: HMPREF1565_RS10765

28. UDP-N-acetylglucosamine-N-acetylmuramyl-(pentapeptide)pyrophosphoryl-undecaprenol N-acetylglucosamine transferase, EC 2.4.1.227
   UDP-N-acetyl-alpha-D-glucosamine(2-) + Undecaprenyl-diphospho-N-acetylmuramoyl-L-alanyl-D-glutamyl-meso-2,6-diaminopimeloyl-D-alanyl-D-alanine -> H+ + Undecaprenyl-diphospho-N-acetylmuramoyl-(N-acetylglucosamine)-L-ala-D-glu-meso-2,6-diaminopimeloyl-D-ala-D-ala + UDP  (cytoplasm)
   Genes: HMPREF1565_RS10750

29. glutamine synthetase (uaagmda), EC 6.3.1.2
   ATP + Ammonium + Undecaprenyl-diphospho-N-acetylmuramoyl-(N-acetylglucosamine)-L-ala-D-glu-meso-2,6-diaminopimeloyl-D-ala-D-ala -> ADP + H+ + phosphate + Undecaprenyl-diphospho-N-acetylmuramoyl-(N-acetylglucosamine)-L-alanyl-D-glutaminyl-meso-2,6-diaminopimeloyl-D-alanyl-D-alanine  (cytoplasm)
   Genes: HMPREF1565_RS01045

30. Peptidoglycan subunit synthesis
   Peptidoglycan polymer (n-1 subunits) + H+ + Undecaprenyl-diphospho-N-acetylmuramoyl-(N-acetylglucosamine)-L-ala-D-glu-meso-2,6-diaminopimeloyl-D-ala-D-ala -> Peptidoglycan polymer (n subunits) + CO2 + Undecaprenyl diphosphate  (cytoplasm)
   Genes: HMPREF1565_RS11575 or HMPREF1565_RS01940

31. phosphoglucosamine mutase, EC 5.4.2.10
   D-Glucosamine 1-phosphate <-> D-Glucosamine 6-phosphate  (cytoplasm)
   Genes: HMPREF1565_RS17925

32. Stearoyl-glycerol-3-phosphate O-acyltransferase
   Glycerol 3-phosphate + Stearoyl-CoA (n-C18:0CoA) -> 1-octadecanoyl-sn-glycerol 3-phosphate + CoA  (cytoplasm)
   Genes: HMPREF1565_RS03095

33. Tetradecanoyl-CoA(myristoyl)-glycerol-3-phosphate O-acyltransferase
   Glycerol 3-phosphate + Tetradecanoyl-CoA (n-C14:0CoA) <-> 1-tetradecanoyl-sn-glycerol 3-phosphate + CoA  (cytoplasm)
   Genes: HMPREF1565_RS03095

34. dTDP-4-amino-4,6-dideoxy-D-glucose transaminase, EC 2.6.1.59
   dTDP-4-dehydro-6-deoxy-alpha-D-glucose(2-) + L-glutamate -> 2-Oxoglutarate + dTDP-4-amino-4,6-dideoxy-D-galactose  (cytoplasm)
   Genes: HMPREF1565_RS18480

35. dTDP-4-amino-4,6-dideoxy-D-glucose acetyltransferase, EC 2.3.1.210
   Acetyl-CoA + dTDP-4-amino-4,6-dideoxy-D-galactose -> CoA + dTDP-4-acetamido-4,6-dideoxy-D-galactose + H+  (cytoplasm)
   Genes: HMPREF1565_RS18485

36. DTDP-4-Dehydrorhamnose 3, 5-Epimerase, EC 5.1.3.13
   dTDP-4-dehydro-6-deoxy-alpha-D-glucose(2-) -> dTDP-4-dehydro-6-deoxy-L-mannose(2-)  (cytoplasm)

37. myristoyl-lipoteichoic acid synthesis (n=24), linked, N-acetylglucosamine substituted, EC 2.7.8.-
   Myristoyllipoteichoic acid (n=24), linked, unsubstituted + 24 UDP-N-acetyl-alpha-D-glucosamine(2-) <-> 24 H+ + Myristoyllipoteichoic acid (n=24), linked, N-acetyl-D-glucosamine + 24 UDP  (cytoplasm)
   Genes: HMPREF1565_RS18515

38. palmitoyl-lipoteichoic acid synthesis (n=24), linked, N-acetylglucosamine substituted, EC 2.7.8.-
   Palmitoyllipoteichoic acid (n=24), linked, unsubstituted + 24 UDP-N-acetyl-alpha-D-glucosamine(2-) <-> 24 H+ + Palmitoyllipoteichoic acid (n=24), linked, N-acetyl-D-glucosamine + 24 UDP  (cytoplasm)
   Genes: HMPREF1565_RS18515

39. stearoyl-lipoteichoic acid synthesis (n=24), linked, N-acetylglucosamine substituted, EC 2.7.8.-
   Stearoyllipoteichoic acid (n=24), linked, unsubstituted + 24 UDP-N-acetyl-alpha-D-glucosamine(2-) <-> 24 H+ + Stearoyllipoteichoic acid (n=24), linked, N-acetyl-D-glucosamine + 24 UDP  (cytoplasm)
   Genes: HMPREF1565_RS18515

40. anteisopentadecanoyl-lipoteichoic acid synthesis (n=24), linked, N-acetylglucosamine substituted, EC 2.7.8.-
   Anteisopentadecanoyllipoteichoic acid (n=24), linked, unsubstituted + 24 UDP-N-acetyl-alpha-D-glucosamine(2-) <-> Anteisopentadecanoyllipoteichoic acid (n=24), linked, N-acetyl-D-glucosamine + 24 H+ + 24 UDP  (cytoplasm)
   Genes: HMPREF1565_RS18515

41. isotetradecanoyl-lipoteichoic acid synthesis (n=24), linked, N-acetylglucosamine substituted, EC 2.7.8.-
   Isotetradecanoyllipoteichoic acid (n=24), linked, unsubstituted + 24 UDP-N-acetyl-alpha-D-glucosamine(2-) <-> 24 H+ + Isotetradecanoyllipoteichoic acid (n=24), linked, N-acetyl-D-glucosamine + 24 UDP  (cytoplasm)
   Genes: HMPREF1565_RS18515

42. isopentadecanoyl-lipoteichoic acid synthesis (n=24), linked, N-acetylglucosamine substituted, EC 2.7.8.-
   Isopentadecanoyllipoteichoic acid (n=24), linked, unsubstituted + 24 UDP-N-acetyl-alpha-D-glucosamine(2-) <-> 24 H+ + Isopentadecanoyllipoteichoic acid (n=24), linked, N-acetyl-D-glucosamine + 24 UDP  (cytoplasm)
   Genes: HMPREF1565_RS18515

43. isohexadecanoyl-lipoteichoic acid synthesis (n=24), linked, N-acetylglucosamine substituted, EC 2.7.8.-
   Isohexadecanoyllipoteichoic acid (n=24), linked, unsubstituted + 24 UDP-N-acetyl-alpha-D-glucosamine(2-) <-> 24 H+ + Isohexadecanoyllipoteichoic acid (n=24), linked, N-acetyl-D-glucosamine + 24 UDP  (cytoplasm)
   Genes: HMPREF1565_RS18515

44. UDP-N-acetylmuramoyl-L-alanyl-D-glutamyl-L-lysine:alanyl-D-alanine
   D-Alanyl-D-alanine + ATP + UDP-N-acetylmuramoyl-L-alanyl-gamma-D-glutamyl-L-lysine <-> ADP + H+ + phosphate + UDP-N-acetylmuramoyl-L-alanyl-gamma-D-glutamyl-L-lysyl-D-alanyl-D-alanine  (cytoplasm)
   Genes: HMPREF1565_RS10770

45. UDP-N-acetylenolpyruvoylglucosamine reductase, EC 1.1.1.158
   H+ + NADPH + UDP-N-acetyl-3-O-(1-carboxyvinyl)-D-glucosamine -> NADP+ + UDP-N-acetylmuramate  (cytoplasm)
   Genes: HMPREF1565_RS03345

46. UDP-N-acetylmuramoyl-L-alanine synthetase, EC 6.3.2.8
   L-alanine + ATP + UDP-N-acetylmuramate -> ADP + H+ + phosphate + UDP-N-acetylmuramoyl-L-alanine  (cytoplasm)
   Genes: HMPREF1565_RS10745

47. UDP-N-acetylmuramoyl-L-alanyl-D-glutamate synthetase, EC 6.3.2.9
   ATP + D-Glutamate + UDP-N-acetylmuramoyl-L-alanine -> ADP + H+ + phosphate + UDP-N-acetylmuramoyl-L-alanyl-D-glutamate  (cytoplasm)
   Genes: HMPREF1565_RS10760

48. UDP-N-acetylmuramoyl-L-alanyl-D-glutamyl-meso-2,6-diaminopimelate synthetase, EC 6.3.2.13
   meso-2,6-Diaminoheptanedioate + ATP + UDP-N-acetylmuramoyl-L-alanyl-D-glutamate -> ADP + H+ + phosphate + UDP-N-acetylmuramoyl-L-alanyl-D-gamma-glutamyl-meso-2,6-diaminopimelate  (cytoplasm)
   Genes: HMPREF1565_RS10775

49. UDP-N-acetylmuramoyl-L-alanyl-D-glutamyl-meso-2,6-diaminopimeloyl-D-alanyl-D-alanine synthetase, EC 6.3.2.15
   D-Alanyl-D-alanine + ATP + UDP-N-acetylmuramoyl-L-alanyl-D-gamma-glutamyl-meso-2,6-diaminopimelate -> ADP + H+ + phosphate + UDP-N-acetylmuramoyl-L-alanyl-D-glutamyl-meso-2,6-diaminopimeloyl-D-alanyl-D-alanine  (cytoplasm)
   Genes: HMPREF1565_RS10770

50. URFGTT, EC 2.1.1.-
   2-Octaprenyl-6-methoxy-1,4-benzoquinone + S-Adenosyl-L-methionine -> 2-Octaprenyl-3-methyl-6-methoxy-1,4-benzoquinone + S-Adenosyl-L-homocysteine + H+  (cytoplasm)
   Genes: HMPREF1565_RS00085

Genes: HMPREF1565_RS18470, HMPREF1565_RS18515, HMPREF1565_RS08125, HMPREF1565_RS00715, HMPREF1565_RS18460, HMPREF1565_RS10665, HMPREF1565_RS03045, HMPREF1565_RS18180, HMPREF1565_RS15935, HMPREF1565_RS12960, HMPREF1565_RS04130, HMPREF1565_RS03640, HMPREF1565_RS02855, HMPREF1565_RS01045, HMPREF1565_RS03095, HMPREF1565_RS04030, HMPREF1565_RS17955, HMPREF1565_RS00890, HMPREF1565_RS06010, HMPREF1565_RS11425, HMPREF1565_RS10765, HMPREF1565_RS11575, HMPREF1565_RS01940, HMPREF1565_RS17925, HMPREF1565_RS18485, HMPREF1565_RS18480, HMPREF1565_RS18615, HMPREF1565_RS10775, HMPREF1565_RS10770, HMPREF1565_RS10750, HMPREF1565_RS10760, HMPREF1565_RS10745, HMPREF1565_RS03345, HMPREF1565_RS18010, HMPREF1565_RS00085

Subsystem: Cell wall biosynthesis